5-aminoimidazole ribonucleotide biosynthesis I in Limosilactobacillus fermentum IFO 3956
Subsystem of Generated by homology with MetaCyc database (JunGeng/Microbiota-D3), a genome-scale metabolic model of Limosilactobacillus fermentum IFO 3956. It holds 4 reactions and 4 genes.

1. phosphoribosylaminemdashglycine ligase;phosphoribosylglycinamidine synthetase;phosphoribosylglycinamide ligase (GLYRIBONUCSYN-RXN), EC 6.3.4.13
   5-phospho-beta-D-ribosylamine + ATP + glycine → N1-(5-phospho-beta-D-ribosyl)glycinamide + ADP + H+ + phosphate  (system)
   Genes: WP_012390756.1

2. phosphoribosylglycinamide formyltransferase (GART-RXN), EC 2.1.2.2
   N1-(5-phospho-beta-D-ribosyl)glycinamide + FORMYL-THF-GLU-N ⇌ N2-formyl-N1-(5-phospho-beta-D-ribosyl)glycinamide + H+ + H4PteGlun  (system)
   Genes: WP_012390754.1

3. phosphoribosylformylglycinamidine cyclo-ligase;phosphoribosylformylglycinamide cyclo-ligase;phosphoribosylaminoimidazole synthetase (AIRS-RXN), EC 6.3.3.1
   2-(formamido)-N1-(5-phospho-beta-D-ribosyl)acetamidine + ATP → 5-amino-1-(5-phospho-beta-D-ribosyl)imidazole + ADP + H+ + phosphate  (system)
   Genes: WP_012390753.1

4. amidophosphoribosyltransferase;phosphoribosylpyrophosphate amidotransferase (PRPPAMIDOTRANS-RXN), EC 2.4.2.14
   5-phospho-beta-D-ribosylamine + L-glutamate + diphosphate ⇌ L-glutamine + 5-phospho-alpha-D-ribose 1-diphosphate + H2O  (system)
   Genes: WP_012390752.1

Genes: WP_012390756.1, WP_012390754.1, WP_012390753.1, WP_012390752.1